Cardiolipin Biosynthesis CL(18:1(9Z)/22:6(4Z,7Z,10Z,13Z,16Z,19Z)/22:6(4Z,7Z,10Z,13Z,16Z,19Z)/18:0) (SMP0079456, PW080472)

Organism: Bos taurus
Category: Metabolic

Description:
Cardiolipin (CL) is an important component of the inner mitochondrial membrane where it constitutes about 20% of the total lipid composition. It is essential for the optimal function of numerous enzymes that are involved in mitochondrial energy metabolism. (Wikipedia) Cardiolipin biosynthesis occurs mainly in the mitochondria, but there also exists an alternative synthesis route for CDP-diacylglycerol that takes place in the endoplasmic reticulum. This second route may supplement this pathway. All membrane-localized enzymes are coloured dark green in the image. First, dihydroxyacetone phosphate (or glycerone phosphate) from glycolysis is used by the cytosolic enzyme glycerol-3-phosphate dehydrogenase [NAD(+)] to synthesize sn-glycerol 3-phosphate. Second, the mitochondrial outer membrane enzyme glycerol-3-phosphate acyltransferase esterifies an acyl-group to the sn-1 position of sn-glycerol 3-phosphate to form 1-acyl-sn-glycerol 3-phosphate (lysophosphatidic acid or LPA). Third, the enzyme 1-acyl-sn-glycerol-3-phosphate acyltransferase converts LPA into phosphatidic acid (PA or 1,2-diacyl-sn-glycerol 3-phosphate) by esterifying an acyl-group to the sn-2 position of the glycerol backbone. PA is then transferred to the inner mitochondrial membrane to continue cardiolipin synthesis. Fourth, magnesium-dependent phosphatidate cytidylyltransferase catalyzes the conversion of PA into CDP-diacylglycerol. Fifth, CDP-diacylglycerol--glycerol-3-phosphate 3-phosphatidyltransferase synthesizes phosphatidylglycerophosphate (PGP). Sixth, phosphatidylglycerophosphatase and protein-tyrosine phosphatase dephosphorylates PGP to form phosphatidylglycerol (PG). Last, cardiolipin synthase catalyzes the synthesis of cardiolipin by transferring a phosphatidyl group from a second CDP-diacylglycerol to PG. It requires a divalent metal cation cofactor.

Proteins:
Glycerol-3-phosphate dehydrogenase [NAD(+)], cytoplasmic (GPD1, Q5EA88); Phosphatidate cytidylyltransferase 2 (CDS2, A0JNC1); Dihydroxyacetone phosphate acyltransferase (GNPAT, A4IF87); CDP-diacylglycerol--glycerol-3-phosphate 3-phosphatidyltransferase, mitochondrial (PGS1, Q2KJ28); CRLS1 protein (CRLS1, A5PJS7); Protein tyrosine phosphatase, mitochondrial 1 (PTPMT1, Q2NKZ7); 1-acyl-sn-glycerol-3-phosphate acyltransferase delta (AGPAT4, Q5E9R2)

Metabolites:
CDP-DG(18:1(9Z)/22:6(4Z,7Z,10Z,13Z,16Z,19Z)); CDP-DG(22:6(4Z,7Z,10Z,13Z,16Z,19Z)/18:0); CL(18:1(9Z)/22:6(4Z,7Z,10Z,13Z,16Z,19Z)/22:6(4Z,7Z,10Z,13Z,16Z,19Z)/18:0); Coenzyme A; Cytidine monophosphate; Cytidine triphosphate; Dihydroxyacetone phosphate; Docosahexaenoyl-CoA; Glycerol 3-phosphate; Hydrogen Ion; LPA(18:1(9Z)/0:0); NAD; NADH; Oleoyl-CoA; PA(18:1(9Z)/22:6(4Z,7Z,10Z,13Z,16Z,19Z)); PG(18:1(9Z)/22:6(4Z,7Z,10Z,13Z,16Z,19Z)); PGP(18:1(9Z)/22:6(4Z,7Z,10Z,13Z,16Z,19Z)); Phosphate; Pyrophosphate; Water

Reactions and transport:
1. NADH + Dihydroxyacetone phosphate + Hydrogen Ion => NAD + Glycerol 3-phosphate; catalyst: Glycerol-3-phosphate dehydrogenase [NAD(+)], cytoplasmic (GPD1)
2. Oleoyl-CoA + Glycerol 3-phosphate => Coenzyme A + LPA(18:1(9Z)/0:0); catalyst: Dihydroxyacetone phosphate acyltransferase (GNPAT)
3. Docosahexaenoyl-CoA + LPA(18:1(9Z)/0:0) => Coenzyme A + PA(18:1(9Z)/22:6(4Z,7Z,10Z,13Z,16Z,19Z)); catalyst: 1-acyl-sn-glycerol-3-phosphate acyltransferase delta (AGPAT4)
4. Transport: PA(18:1(9Z)/22:6(4Z,7Z,10Z,13Z,16Z,19Z)) [Mitochondrial Outer Membrane] => PA(18:1(9Z)/22:6(4Z,7Z,10Z,13Z,16Z,19Z)) [Mitochondrial Inner Membrane]
5. Cytidine triphosphate + PA(18:1(9Z)/22:6(4Z,7Z,10Z,13Z,16Z,19Z)) => CDP-DG(18:1(9Z)/22:6(4Z,7Z,10Z,13Z,16Z,19Z)) + Pyrophosphate; catalyst: Phosphatidate cytidylyltransferase 2 (CDS2); EC 2.7.7.41
6. CDP-DG(18:1(9Z)/22:6(4Z,7Z,10Z,13Z,16Z,19Z)) + Glycerol 3-phosphate => Cytidine monophosphate + PGP(18:1(9Z)/22:6(4Z,7Z,10Z,13Z,16Z,19Z)); catalyst: CDP-diacylglycerol--glycerol-3-phosphate 3-phosphatidyltransferase, mitochondrial (PGS1); EC 2.7.8.5
7. Water + PGP(18:1(9Z)/22:6(4Z,7Z,10Z,13Z,16Z,19Z)) => PG(18:1(9Z)/22:6(4Z,7Z,10Z,13Z,16Z,19Z)) + Phosphate; catalyst: Protein tyrosine phosphatase, mitochondrial 1 (PTPMT1)
8. PG(18:1(9Z)/22:6(4Z,7Z,10Z,13Z,16Z,19Z)) + CDP-DG(22:6(4Z,7Z,10Z,13Z,16Z,19Z)/18:0) => Cytidine monophosphate + CL(18:1(9Z)/22:6(4Z,7Z,10Z,13Z,16Z,19Z)/22:6(4Z,7Z,10Z,13Z,16Z,19Z)/18:0); catalyst: CRLS1 protein (CRLS1)

Linked pathways:
Glycolysis via Dihydroxyacetone phosphate